A KEGG organism pathway
Organism: Nitrosomonas europaea (Prokaryotes > Bacteria > Betaproteobacteria > Nitrosomonas)
Genes are placed on KEGG's reference pathway by orthology. The organism may not use every step.

[Reaction sequence 1]
1. D-Fructose 6-phosphate => D-Glucosamine 6-phosphate. L-Glutamine + D-Fructose 6-phosphate <=> L-Glutamate + D-Glucosamine 6-phosphate (R00768, EC 2.6.1.16). Catalysed by glutamine---fructose-6-phosphate transaminase (isomerizing): glmS (NE0209).
2. D-Glucosamine 6-phosphate => alpha-D-Glucosamine 1-phosphate. alpha-D-Glucosamine 1-phosphate <=> D-Glucosamine 6-phosphate (R02060, EC 5.4.2.10). Catalysed by phosphoglucosamine mutase: mrsA (NE0530).
3. alpha-D-Glucosamine 1-phosphate => N-Acetyl-alpha-D-glucosamine 1-phosphate. Acetyl-CoA + alpha-D-Glucosamine 1-phosphate <=> CoA + N-Acetyl-alpha-D-glucosamine 1-phosphate (R05332, EC 2.3.1.157). Catalysed by bifunctional UDP-N-acetylglucosamine pyrophosphorylase / glucosamine-1-phosphate N-acetyltransferase: glmU (NE0208).
4. N-Acetyl-alpha-D-glucosamine 1-phosphate => UDP-N-acetyl-alpha-D-glucosamine. UTP + N-Acetyl-alpha-D-glucosamine 1-phosphate <=> Diphosphate + UDP-N-acetyl-alpha-D-glucosamine (R00416, EC 2.7.7.23). Catalysed by bifunctional UDP-N-acetylglucosamine pyrophosphorylase / glucosamine-1-phosphate N-acetyltransferase: glmU.
5. UDP-N-acetyl-alpha-D-glucosamine => UDP-N-acetyl-3-(1-carboxyvinyl)-D-glucosamine. Phosphoenolpyruvate + UDP-N-acetyl-alpha-D-glucosamine <=> UDP-N-acetyl-3-(1-carboxyvinyl)-D-glucosamine + Orthophosphate (R00660, EC 2.5.1.7). Catalysed by UDP-N-acetylglucosamine 1-carboxyvinyltransferase: murA (NE1852).
6. UDP-N-acetyl-3-(1-carboxyvinyl)-D-glucosamine => UDP-N-acetylmuramate. UDP-N-acetylmuramate + NAD+ <=> UDP-N-acetyl-3-(1-carboxyvinyl)-D-glucosamine + NADH + H+ (R03191, EC 1.3.1.98). Catalysed by UDP-N-acetylmuramate dehydrogenase: NE0993. Alternatively: UDP-N-acetylmuramate + NADP+ <=> UDP-N-acetyl-3-(1-carboxyvinyl)-D-glucosamine + NADPH + H+ (R03192, EC 1.3.1.98). Catalysed by UDP-N-acetylmuramate dehydrogenase: NE0993.

[Reaction sequence 2]
1. D-Glucose 1-phosphate => dTDP-glucose. dTTP + D-Glucose 1-phosphate <=> Diphosphate + dTDP-glucose (R02328, EC 2.7.7.24). Catalysed by glucose-1-phosphate thymidylyltransferase: rmlA (NE0677).
2. dTDP-glucose => dTDP-4-oxo-6-deoxy-D-glucose. dTDP-glucose <=> dTDP-4-oxo-6-deoxy-D-glucose + H2O (R06513, EC 4.2.1.46). Catalysed by dTDP-glucose 4,6-dehydratase: rmlB (NE0469).
3. dTDP-4-oxo-6-deoxy-D-glucose <=> dTDP-4-dehydro-beta-L-rhamnose (R06514, EC 5.1.3.13). Catalysed by dTDP-4-dehydrorhamnose 3,5-epimerase: rmlC (NE0678).
4. dTDP-4-dehydro-beta-L-rhamnose => dTDP-L-rhamnose. dTDP-L-rhamnose + NADP+ <=> dTDP-4-dehydro-beta-L-rhamnose + NADPH + H+ (R02777, EC 1.1.1.133). Catalysed by dTDP-4-dehydrorhamnose reductase: rfbD (NE1023).

[Reaction sequence 3]
1. 1,6-Anhydro-N-acetyl-beta-muramate => N-Acetylmuramic acid 6-phosphate. ATP + 1,6-Anhydro-N-acetyl-beta-muramate + H2O <=> ADP + N-Acetylmuramic acid 6-phosphate (R12755, EC 2.7.1.170). Catalysed by anhydro-N-acetylmuramic acid kinase: NE1429.
2. N-Acetylmuramic acid 6-phosphate => N-Acetylmuramate. N-Acetylmuramic acid 6-phosphate + H2O <=> N-Acetylmuramate + Orthophosphate (R11785, EC 3.1.3.105). Catalysed by N-acetyl-D-muramate 6-phosphate phosphatase: NE2546.
3. N-Acetylmuramate => N-Acetylmuramic acid alpha-1-phosphate. N-Acetylmuramate + ATP <=> N-Acetylmuramic acid alpha-1-phosphate + ADP (R11024, EC 2.7.1.221). Catalysed by N-acetylmuramate 1-kinase: NE0191.
4. N-Acetylmuramic acid alpha-1-phosphate => UDP-N-acetylmuramate. N-Acetylmuramic acid alpha-1-phosphate + UTP <=> UDP-N-acetylmuramate + Diphosphate (R11025, EC 2.7.7.99). Catalysed by N-acetyl-alpha-D-muramate 1-phosphate uridylyltransferase: NE0190.

[Reaction sequence 4]
1. alpha-D-Glucose => alpha-D-Glucose 6-phosphate. ATP + alpha-D-Glucose <=> ADP + alpha-D-Glucose 6-phosphate (R01786, EC 2.7.1.2). Catalysed by glucokinase: NE1694.
2. alpha-D-Glucose 6-phosphate => D-Glucose 1-phosphate. D-Glucose 1-phosphate <=> alpha-D-Glucose 6-phosphate (R00959, EC 5.4.2.2). Catalysed by phosphomannomutase / phosphoglucomutase: NE1895.
3. D-Glucose 1-phosphate => UDP-glucose. UTP + D-Glucose 1-phosphate <=> Diphosphate + UDP-glucose (R00289, EC 2.7.7.9). Catalysed by UTP--glucose-1-phosphate uridylyltransferase: galU1 (NE1382).

[Reaction sequence 5]
1. UDP-N-acetyl-alpha-D-glucosamine => UDP-2-acetamido-4-dehydro-2,6-dideoxyglucose. UDP-N-acetyl-alpha-D-glucosamine <=> UDP-2-acetamido-4-dehydro-2,6-dideoxyglucose + H2O (R10266, EC 4.2.1.135). Catalysed by UDP-N-acetylglucosamine 4,6-dehydratase: wbpM (NE0502).
2. UDP-2-acetamido-4-dehydro-2,6-dideoxyglucose => UDP-2-acetamido-2,6-dideoxy-alpha-D-glucose. UDP-2-acetamido-4-dehydro-2,6-dideoxyglucose + NADPH + H+ <=> UDP-2-acetamido-2,6-dideoxy-alpha-D-glucose + NADP+ (R12556, EC 1.1.1.426). Catalysed by UDP-N-acetyl-alpha-D-quinovosamine dehydrogenase: NE0500. Alternatively: UDP-2-acetamido-4-dehydro-2,6-dideoxyglucose + NADH + H+ <=> UDP-2-acetamido-2,6-dideoxy-alpha-D-glucose + NAD+ (R12760, EC 1.1.1.426). Catalysed by UDP-N-acetyl-alpha-D-quinovosamine dehydrogenase: NE0500.

[Reaction sequence 6]
1. D-Fructose 6-phosphate <=> D-Mannose 6-phosphate. D-Mannose 6-phosphate <=> D-Fructose 6-phosphate (R00772, EC 5.3.1.8). Catalysed by mannose-1-phosphate guanylyltransferase / mannose-6-phosphate isomerase: NE2250.
2. D-Mannose 6-phosphate <=> D-Mannose 1-phosphate (R01818, EC 5.4.2.8). Catalysed by phosphomannomutase / phosphoglucomutase: NE1895.
3. D-Mannose 1-phosphate => GDP-mannose. GTP + D-Mannose 1-phosphate <=> Diphosphate + GDP-mannose (R00885, EC 2.7.7.13). Catalysed by mannose-1-phosphate guanylyltransferase / mannose-6-phosphate isomerase: NE2250.

[Reaction sequence 7]
1. UDP-glucose => UDP-glucuronate. UDP-glucose + H2O + 2 NAD+ <=> UDP-glucuronate + 2 NADH + 2 H+ (R00286, EC 1.1.1.22). Catalysed by UDPglucose 6-dehydrogenase: udg (NE1343).
2. UDP-glucuronate <=> UDP-D-galacturonate (R01385, EC 5.1.3.6). Catalysed by UDP-glucuronate 4-epimerase: NE2277.

[Reaction sequence 8 (genes listed for only part of it)]
1. UDP-N-acetyl-alpha-D-glucosamine => UDP-N-acetyl-2-amino-2-deoxy-D-glucuronate. UDP-N-acetyl-alpha-D-glucosamine + 2 NAD+ + H2O <=> UDP-N-acetyl-2-amino-2-deoxy-D-glucuronate + 2 NADH + 2 H+ (R00421, EC 1.1.1.136). Catalysed by UDP-N-acetyl-D-glucosamine/UDP-N-acetyl-D-galactosamine dehydrogenase: tviB (NE2276).
2. UDP-N-acetyl-2-amino-2-deoxy-D-glucuronate <=> UDP-N-acetyl-D-galactosaminuronic acid. Reaction R08706. No gene is listed for this step.
3. From the substrate of step 1: UDP-N-acetyl-alpha-D-glucosamine <=> UDP-N-acetyl-D-galactosamine. Reaction R00418. No gene is listed for this step.
4. UDP-N-acetyl-D-galactosamine => UDP-N-acetyl-D-galactosaminuronic acid. UDP-N-acetyl-D-galactosamine + 2 NAD+ + H2O <=> UDP-N-acetyl-D-galactosaminuronic acid + 2 NADH + 2 H+ (R06894, EC 1.1.1.-). Catalysed by UDP-N-acetyl-D-glucosamine/UDP-N-acetyl-D-galactosamine dehydrogenase: tviB.

[Further reactions]
D-glycero-beta-D-manno-Heptose 1,7-bisphosphate => D-glycero-beta-D-manno-Heptose 1-phosphate. D-glycero-beta-D-manno-Heptose 1,7-bisphosphate + H2O <=> D-glycero-beta-D-manno-Heptose 1-phosphate + Orthophosphate (R05647, EC 3.1.3.82). Catalysed by D-glycero-D-manno-heptose 1,7-bisphosphate phosphatase: NE1185.
CDP-4-dehydro-6-deoxy-D-glucose => CDP-4-dehydro-3,6-dideoxy-D-glucose. CDP-4-dehydro-3,6-dideoxy-D-glucose + NAD+ + H2O <=> CDP-4-dehydro-6-deoxy-D-glucose + NADH + H+ (R03391, EC 1.17.1.1). Catalysed by CDP-4-dehydro-6-deoxyglucose reductase, E3: NE0594.
CDP-4-dehydro-6-deoxy-D-glucose => CDP-4-dehydro-3,6-dideoxy-D-glucose. CDP-4-dehydro-3,6-dideoxy-D-glucose + NADP+ + H2O <=> CDP-4-dehydro-6-deoxy-D-glucose + NADPH + H+ (R03392, EC 1.17.1.1). Catalysed by CDP-4-dehydro-6-deoxyglucose reductase, E3: NE0594.
3-Deoxy-D-manno-octulosonate => CMP-3-deoxy-D-manno-octulosonate. CTP + 3-Deoxy-D-manno-octulosonate <=> Diphosphate + CMP-3-deoxy-D-manno-octulosonate (R03351, EC 2.7.7.38). Catalysed by 3-deoxy-manno-octulosonate cytidylyltransferase (CMP-KDO synthetase): NE1686.
D-glycero-alpha-D-manno-Heptose 1,7-bisphosphate => D-glycero-alpha-D-manno-Heptose 1-phosphate. D-glycero-alpha-D-manno-Heptose 1,7-bisphosphate + H2O <=> D-glycero-alpha-D-manno-Heptose 1-phosphate + Orthophosphate (R09771, EC 3.1.3.83). Catalysed by D-glycero-D-manno-heptose 1,7-bisphosphate phosphatase: NE1185.
dTDP-4-oxo-6-deoxy-D-glucose => dTDP-4-amino-4,6-dideoxy-D-galactose. dTDP-4-amino-4,6-dideoxy-D-galactose + 2-Oxoglutarate <=> dTDP-4-oxo-6-deoxy-D-glucose + L-Glutamate (R04438, EC 2.6.1.59). Catalysed by dTDP-4-amino-4,6-dideoxygalactose transaminase: NE2167.
N,N'-Diacetyllegionaminate => CMP-N,N'-diacetyllegionaminate. CTP + N,N'-Diacetyllegionaminate <=> CMP-N,N'-diacetyllegionaminate + Diphosphate (R10182, EC 2.7.7.82). Catalysed by CMP-N,N'-diacetyllegionaminic acid synthase: neuA1 (NE1569).
UDP-N-acetyl-alpha-D-glucosamine <=> UDP-N-acetyl-D-mannosamine (R00420, EC 5.1.3.14). Catalysed by UDP-N-acetylglucosamine 2-epimerase (non-hydrolysing): rffE (NE0486), wbpI (NE2249).
UDP-glucose <=> UDP-alpha-D-galactose (R00291, EC 5.1.3.2). Catalysed by UDP-glucose 4-epimerase: NE0679, NE1689.
D-Glucose 1-phosphate => ADP-glucose. ATP + D-Glucose 1-phosphate <=> Diphosphate + ADP-glucose (R00948, EC 2.7.7.27). Catalysed by glucose-1-phosphate adenylyltransferase: NE2030.
alpha-D-Glucose 6-phosphate <=> D-Fructose 6-phosphate (R13199, EC 5.3.1.9). Catalysed by glucose-6-phosphate isomerase: pgi (NE2263).
N-Acetyl-D-glucosamine => N-Acetyl-alpha-D-glucosamine 1-phosphate. N-Acetyl-D-glucosamine + ATP <=> N-Acetyl-alpha-D-glucosamine 1-phosphate + ADP (R08968, EC 2.7.1.162, 2.7.1.-). Catalysed by N-acetylmuramate 1-kinase: NE0191.
D-Fructose => D-Fructose 6-phosphate. ATP + D-Fructose <=> ADP + D-Fructose 6-phosphate (R00760, EC 2.7.1.4). Catalysed by fructokinase: NE1212.

This pathway is Biosynthesis of nucleotide sugars - Nitrosomonas europaea.
KEGG pathway neu01250
Class: Pathway map

[Modules complete in this genome]
UDP-Glc biosynthesis, Glc => UDP-Glc (M00549)
dTDP-L-Rha biosynthesis, Glc-1P => dTDP-L-Rha (M00793)
UDP-GlcNAc biosynthesis, prokaryotes, Fru-6P => UDP-GlcNAc (M00909)
UDP-MurNAc biosynthesis, Fru-6P => UDP-MurNAc (M00995)
UDP-GlcA/GalA biosynthesis, UDP-Glc => UDP-GlcA => UDP-GalA (M00999)
UDP-QuiNAc biosynthesis, UDP-GlcNAc => UDP-QuiNAc (M01009)
UDP-MurNAc biosynthesis, anhMurNAc => UDP-MurNAc (M00996)
GDP-Man biosynthesis, Fru-6P => GDP-Man (M01000)
